Peptidoglycan biosynthesis in Lactobacillus delbrueckii subsp. indicus
Subsystem of Lactobacillus delbrueckii subsp. indicus strain JCM 15610 (Tjmoutinho/Lactobacillus), a genome-scale metabolic model of Lactobacillus delbrueckii subsp. indicus. It holds 7 reactions and 5 genes.
The model file names no subsystems; reactions are grouped by the subsystem or pathway that their identifiers have in BiGG, VMH, KEGG or MetaCyc, so a group may be only a fragment of its pathway.

1. UDP-N-acetylmuramoyl-L-alanyl-D-glutamate:L-lysine gamma-ligase (ADP-forming) (rxn02009_c), EC 6.3.2.7
   ATP + L-Lysine + UDP-N-acetylmuramoyl-L-alanyl-D-glutamate ⇌ ADP + Phosphate + H+ + UDP-N-acetylmuramoyl-L-alanyl-D-glutamyl-L-lysine  (cytosol)
   Genes: 249265_._4_._peg_._842

2. Undecaprenyl-diphosphate phosphohydrolase (rxn03901_c), EC 3.6.1.27
   H2O + Bactoprenyl diphosphate → Phosphate + 2 H+ + Undecaprenylphosphate  (cytosol)
   Genes: 249265_._4_._peg_._556

3. UDPMurAc(oyl-L-Ala-D-gamma-Glu-L-Lys-D-Ala-D-Ala):undecaprenyl-phosphate phospho-N-acetylmuramoyl-pentapeptide-transferase (rxn03903_c), EC 2.7.8.13
   Undecaprenylphosphate + UDPMurAc(oyl-L-Ala-D-gamma-Glu-L-Lys-D-Ala-D-Ala) ⇌ UMP + MurAc(oyl-L-Ala-D-gamma-Glu-L-Lys-D-Ala-D-Ala)-diphospho- undecaprenol  (cytosol)
   Genes: 249265_._4_._peg_._700

4. UDP-N-acetylmuramoyl-L-alanyl-gamma-D-glutamyl-meso-2,6-diaminopimeloyl-D-alanyl-D-alanine:undecaprenyl-phosphate phospho-N-acetylmuramoyl-pentapeptide-transferase (rxn03904_c), EC 2.7.8.13
   Undecaprenylphosphate + UDP-N-acetylmuramoyl-L-alanyl-D-glutamyl-6-carboxy-L-lysyl-D-alanyl- D-alanine ⇌ UMP + Undecaprenyl-diphospho-N-acetylmuramoyl-L-alanyl-D-glutamyl-meso-2-6-diaminopimeloyl-D-alanyl-D-alanine  (cytosol)
   Genes: 249265_._4_._peg_._700

5. UDP-N-acetyl-D-glucosamine:undecaprenyl-diphospho-N-acetylmuramoyl-L-alanyl-gamma-D-glutamyl-meso-2,6-diaminopimeloyl-D-alanyl-D-alanine 4-beta-N-acetylglucosaminlytransferase (rxn03408_c), EC 2.4.1.227
   UDP-N-acetylglucosamine + Undecaprenyl-diphospho-N-acetylmuramoyl-L-alanyl-D-glutamyl-meso-2-6-diaminopimeloyl-D-alanyl-D-alanine ⇌ UDP + Undecaprenyl-diphospho-N-acetylmuramoyl--N-acetylglucosamine-L-ala-D-glu-meso-2-6-diaminopimeloyl-D-ala-D-ala  (cytosol)
   Genes: 249265_._4_._peg_._702

6. UDP-N-acetyl-D-glucosamine:N-acetyl-alpha-D-muramyl(oyl-L-Ala-gamma-D-Glu-L-Lys-D-Ala-D-Ala)-diphosphoundecaprenol 4-beta-N-acetylglucosaminlytransferase (rxn03933_c), EC 2.4.1.227
   UDP-N-acetylglucosamine + MurAc(oyl-L-Ala-D-gamma-Glu-L-Lys-D-Ala-D-Ala)-diphospho- undecaprenol ⇌ UDP + Undecaprenyl-diphospho-N-acetylmuramoyl-(N-acetylglucosamine)-L-alanyl-gamma-D-glutamyl-L-lysyl-D-alanyl-D-alanine  (cytosol)
   Genes: 249265_._4_._peg_._702

7. Undecaprenyl-diphospho-N-acetylmuramoyl-(N-acetylglucosamine)-L-alanyl-gamma-D-glutamyl-L-lysyl-D-alanyl-D-alanine:ammonia ligase (ADP-forming) (rxn03407_c), EC 6.3.5.-
   ATP + NH3 + Undecaprenyl-diphospho-N-acetylmuramoyl-(N-acetylglucosamine)-L-alanyl-gamma-D-glutamyl-L-lysyl-D-alanyl-D-alanine → ADP + Phosphate + H+ + Undecaprenyl-diphospho-N-acetylmuramoyl-(N-acetylglucosamine)-L-alanyl-D-isoglutaminyl-L-lysyl-D-alanyl-D-alanine  (cytosol)
   Genes: 249265_._4_._peg_._848

Genes: 249265_._4_._peg_._702, 249265_._4_._peg_._700, 249265_._4_._peg_._842, 249265_._4_._peg_._848, 249265_._4_._peg_._556